De Novo Triacylglycerol Biosynthesis TG(15:0/16:1(9Z)/22:0) (SMP0064813, PW065823)

Organism: Mus musculus
Category: Metabolic

Summary:
A triglyceride (TG, triacylglycerol, TAG, or triacylglyceride) is an ester derived from glycerol and three fatty acids. Triglycerides are the main constituents of body fat in humans and other animals, as well as vegetable fat. They are also present in the blood to enable the bidirectional transference of adipose fat and blood glucose from the liver, and are a major component of human skin oils (Wikipedia). De novo biosynthesis of triglycerides is also known as the phosphatidic acid pathway, and it is mainly associated with the liver and adipose tissue. All membrane-localized enzymes are coloured dark green in the image. First, dihydroxyacetone phosphate (or glycerone phosphate) from glycolysis is used by the cytosolic enzyme glycerol-3-phosphate dehydrogenase [NAD(+)] to synthesize sn-glycerol 3-phosphate. Second, the mitochondrial outer membrane enzyme glycerol-3-phosphate acyltransferase esterifies an acyl-group to the sn-1 position of sn-glycerol 3-phosphate to form 1-acyl-sn-glycerol 3-phosphate (lysophosphatidic acid or LPA). The next three steps are localized to the endoplasmic reticulum membrane. The enzyme 1-acyl-sn-glycerol-3-phosphate acyltransferase converts LPA into phosphatidic acid (1,2-diacyl-sn-glycerol 3-phosphate) by esterifying an acyl-group to the sn-2 position of the glycerol backbone. Next, magnesium-dependent phosphatidate phosphatase catalyzes the conversion of phosphatidic acid into diacylglycerol. Last, the enzyme diacylglycerol O-acyltransferase synthesizes triacylglycerol from diacylglycerol and a fatty acyl-CoA.

Reactions and transport:
1. NADH + Dihydroxyacetone phosphate + Hydrogen Ion => NAD + Glycerol 3-phosphate; enzyme: Glycerol-3-phosphate dehydrogenase [NAD(+)], cytoplasmic (Gpd1)
2. Pentadecanoyl-CoA + Glycerol 3-phosphate => Coenzyme A + LPA(15:0/0:0); enzyme: Glycerol-3-phosphate acyltransferase 1, mitochondrial (Gpam)
3. Transport: LPA(15:0/0:0) [Mitochondrial Outer Membrane] => LPA(15:0/0:0) [Endoplasmic Reticulum Membrane]
4. LPA(15:0/0:0) + Palmitoleyl-CoA => Coenzyme A + PA(15:0/16:1(9Z)); enzyme: 1-acyl-sn-glycerol-3-phosphate acyltransferase beta (Agpat2)
5. Water + PA(15:0/16:1(9Z)) => DG(15:0/16:1(9Z)/0:0) + Phosphate; enzyme: Phosphatidate phosphatase LPIN1 (Lpin1)
6. DG(15:0/16:1(9Z)/0:0) + Docosanoyl-CoA => Coenzyme A + TG(15:0/16:1(9Z)/22:0); enzyme: Diacylglycerol O-acyltransferase 1 (Dgat1)

Linked pathways:
Glycolysis via Dihydroxyacetone phosphate

Proteins:
Diacylglycerol O-acyltransferase 1 (Dgat1, Q9Z2A7); Glycerol-3-phosphate acyltransferase 1, mitochondrial (Gpam, Q61586); Phosphatidate phosphatase LPIN1 (Lpin1, Q91ZP3); 1-acyl-sn-glycerol-3-phosphate acyltransferase beta (Agpat2, Q8K3K7); Glycerol-3-phosphate dehydrogenase [NAD(+)], cytoplasmic (Gpd1, P13707)

Metabolites:
Coenzyme A; DG(15:0/16:1(9Z)/0:0); Dihydroxyacetone phosphate; Docosanoyl-CoA; Glycerol 3-phosphate; Hydrogen Ion; LPA(15:0/0:0); NAD; NADH; PA(15:0/16:1(9Z)); Palmitoleyl-CoA; Pentadecanoyl-CoA; Phosphate; TG(15:0/16:1(9Z)/22:0); Water